Reactions with no subsystem in Lactobacillus iners LactinV 11V1 d
Subsystem of AGORA2 Lactobacillus iners LactinV 11V1 d, a genome-scale metabolic model of Lactobacillus iners LactinV 11V1 d, version 2.01. It holds 1 reaction.

1. bio1
   0.0030965 10-Formyltetrahydrofolate + 0.0030965 2-Demethylmenaquinone 8 + 0.0030965 5-Methyltetrahydrofolate + 0.0030965 acyl carrier protein + 0.025011 Peptidoglycan polymer (n subunits) + 0.0030965 Adenosylcobalamin + 0.42793 L-alanine + 0.0030965 S-Adenosyl-L-methionine + 0.2467 L-arginine + 0.20083 L-asparagine + 0.20083 L-aspartate + 40.1102 ATP + 0.0030965 calcium(2+) + 0.0030965 Chloride + 0.010648 cardiolipin (tetraoctadecanoyl, n-C18:0) + 0.010648 cardiolipin (14-methyl-hexadecanoyl, anteiso-C17) + 0.010648 cardiolipin (15-methyl-hexadecanoyl, iso-C17) + 0.0030965 Coenzyme A + 0.0030965 Co2+ + 0.084104 CTP + 0.0030965 Cu2+ + 0.076147 L-cysteine + 0.0216 dATP + 0.010447 dCTP + 0.010447 dGTP + DNA replication + 0.0216 dTTP + 0.0030965 Flavin adenine dinucleotide oxidized + 0.0030965 Fe2+ + 0.0030965 Fe3+ + 0.21909 L-glutamine + 0.21909 L-glutamate + 0.50987 Glycine + 0.001806 glycerol teichoic acid (n=45), linked, unsubstituted + 0.001806 glycerol teichoic acid (n=45), linked, D-ala substituted + 0.001806 glycerol teichoic acid (n=45), linked, glucose substituted + 0.0030965 Reduced glutathione + 0.13541 GTP + 35.5403 Water + 0.079264 L-histidine + 0.2418 L-isoleucine + 0.0030965 potassium + 0.37539 L-leucine + 0.28544 L-lysine + 0.1278 L-methionine + 0.0030965 magnesium + 0.0030965 Mn2+ + 0.0030965 Menaquinone 8 + 0.0030965 Nicotinamide adenine dinucleotide + 0.0030965 Nicotinamide adenine dinucleotide phosphate + 0.010648 phosphatidylethanolamine (dioctadecanoyl, n-C18:0) + 0.010648 Phosphatidylethanolamine (14-methyl-hexadecanoyl, anteiso-C17) + 0.010648 Phosphatidylethanolamine (15-methyl-hexadecanoyl, iso-C17) + 0.010648 Phosphatidylglycerol (dioctadecanoyl, n-C18:0) + 0.010648 Phosphatidylglycerol (14-methyl-hexadecanoyl, anteiso-C17) + 0.010648 Phosphatidylglycerol (15-methyl-hexadecanoyl, iso-C17) + 0.15452 L-phenylalanine + 0.0030965 Protoheme + 0.18435 L-proline + Protein biosynthesis + 0.0030965 Putrescine + 0.0030965 Pyridoxal 5-phosphate + 0.0030965 Ubiquinone-8 + 0.0030965 Riboflavin + RNA transcription + 0.17946 L-serine + 0.0030965 Siroheme + 0.0030965 sulfate + 0.0030965 Spermidine + 0.001885 minor teichoic acid (acetylgalactosamine glucose phosphate, n=30) + 0.0030965 5,6,7,8-Tetrahydrofolate + 0.0030965 Thiamine diphosphate + 0.21107 L-threonine + 0.047202 L-tryptophan + 0.12068 L-tyrosine + 0.025011 Undecaprenyl diphosphate + 0.090832 UTP + 0.35223 L-valine + 0.0030965 Zinc -> 0.025011 Peptidoglycan polymer (n-1 subunits) + 40 ADP + 0.0030965 apoprotein + Produced biomass + 0.0030965 Cobinamide + 0.0030965 5,6-Dimethylbenzimidazole + 40 proton + 39.9969 hydrogenphosphate + 0.48461 Diphosphate  (cytoplasm)